Cardiolipin Biosynthesis CL(18:0/18:4(6Z,9Z,12Z,15Z)/16:0/18:0) (SMP0212811)

Organism: Homo sapiens
Category: Metabolite Pathway / Metabolic

Description:
Cardiolipin (CL) is an important component of the inner mitochondrial membrane where it constitutes about 20% of the total lipid composition. It is essential for the optimal function of numerous enzymes that are involved in mitochondrial energy metabolism (Wikipedia). Cardiolipin biosynthesis occurs mainly in the mitochondria, but there also exists an alternative synthesis route for CDP-diacylglycerol that takes place in the endoplasmic reticulum. This second route may supplement this pathway. All membrane-localized enzymes are coloured dark green in the image. First, dihydroxyacetone phosphate (or glycerone phosphate) from glycolysis is used by the cytosolic enzyme glycerol-3-phosphate dehydrogenase [NAD(+)] to synthesize sn-glycerol 3-phosphate. Second, the mitochondrial outer membrane enzyme glycerol-3-phosphate acyltransferase esterifies an acyl-group to the sn-1 position of sn-glycerol 3-phosphate to form 1-acyl-sn-glycerol 3-phosphate (lysophosphatidic acid or LPA). Third, the enzyme 1-acyl-sn-glycerol-3-phosphate acyltransferase converts LPA into phosphatidic acid (PA or 1,2-diacyl-sn-glycerol 3-phosphate) by esterifying an acyl-group to the sn-2 position of the glycerol backbone. PA is then transferred to the inner mitochondrial membrane to continue cardiolipin synthesis. Fourth, magnesium-dependent phosphatidate cytidylyltransferase catalyzes the conversion of PA into CDP-diacylglycerol. Fifth, CDP-diacylglycerol--glycerol-3-phosphate 3-phosphatidyltransferase synthesizes phosphatidylglycerophosphate (PGP). Sixth, phosphatidylglycerophosphatase and protein-tyrosine phosphatase dephosphorylates PGP to form phosphatidylglycerol (PG). Last, cardiolipin synthase catalyzes the synthesis of cardiolipin by transferring a phosphatidyl group from a second CDP-diacylglycerol to PG. It requires a divalent metal cation cofactor.

Reactions among these elements:
1. Dihydroxyacetone phosphate + NADH => Glycerol 3-phosphate + NAD; enzyme: Glycerol-3-phosphate dehydrogenase [NAD(+)], cytoplasmic (GPD1)
2. LysoPA(18:0/0:0) + Stearidonoyl-CoA => Coenzyme A + PA(18:0/18:4(6Z,9Z,12Z,15Z)); enzyme: 1-Acyl-sn-glycerol-3-phosphate acyltransferase epsilon

Proteins:
Glycerol-3-phosphate dehydrogenase [NAD(+)], cytoplasmic (GPD1, P21695); 1-Acyl-sn-glycerol-3-phosphate acyltransferase epsilon (AGPAT5, Q9NUQ2); Phosphatidate cytidylyltransferase 2 (CDS2, O95674); CDP-diacylglycerol--glycerol-3-phosphate 3-phosphatidyltransferase, mitochondrial (PGS1, Q32NB8); Phosphatidylglycerophosphatase and protein-tyrosine phosphatase 1 (PTPMT1, Q8WUK0); Cardiolipin synthase (CRLS1, Q9UJA2); Glycerol-3-phosphate acyltransferase

Genes in the diagram:
GPAM

Metabolites:
CDP-DG(16:0/18:0); Coenzyme A; Cytidine monophosphate; Cytidine triphosphate; Dihydroxyacetone phosphate; Glycerol 3-phosphate; Heptadecanoyl-CoA; Hydrogen Ion; LysoPA(18:0/0:0); NAD; NADH; PA(18:0/18:4(6Z,9Z,12Z,15Z)); PG(16:0/16:0); Phosphate; Pyrophosphate; Stearidonoyl-CoA; Water

References:
PMID 16678169, PMID 21173190, PMID 22409430, PMID 18238778, PMID 16460752, PMID 24549054, PMID 7772607, PMID 14702039, PMID 17974005